One subsystem of Path2Models BMID000000142042, a genome-scale metabolic model of Streptococcus gallolyticus (strain UCN34): 17 reactions and 15 genes.
The model assigns no subsystems; reactions are grouped by the KEGG pathway of their KEGG reaction, so a group may be only a fragment of its pathway. Arrows are two-way because the pipeline did not curate directions.

reaction | equation | compartment | EC | gene rule | PMID
UDP-N-acetylmuramoyl-L-alanyl-D-glutamyl-meso-2,6-diaminoheptanedioate:D-alanyl-D-alanine ligase(ADP-forming) | H(+) + UDP-N-acetylmuramoyl-L-alanyl-D-glutamyl-6-carboxy-L-lysyl-D-alanyl-D-alanine + ADP + phosphate <-> UDP-N-acetylmuramoyl-L-alanyl-D-gamma-glutamyl-meso-2,6-diaminoheptanedioate(4-) + ATP + D-alanyl-D-alanine | intracellular | 6.3.2.10, 6.3.2.15 | GALLO_0652 | -
D-alanine:D-alanine ligase (ADP-forming) | H(+) + D-alanyl-D-alanine + ADP + phosphate <-> 2 D-alanine zwitterion + ATP | intracellular | 6.3.2.4 | GALLO_0650 | -
UDP-N-acetylmuramoyl-L-alanyl-D-glutamyl-L-lysine:alanyl-D-alanine ligase (ADP-forming) | H(+) + ADP + UDP-N-acetyl-alpha-D-muramoyl-L-alanyl-gamma-D-glutamyl-L-lysyl-D-alanyl-D-alanine + phosphate <-> ATP + D-alanyl-D-alanine + UDP-N-acetylmuramoyl-L-alanyl-D-gamma-glutamyl-L-lysine(3-) | intracellular | 6.3.2.10 | GALLO_0652 | -
UDP-N-acetylmuramoyl-L-alanyl-D-glutamate:L-lysine gamma-ligase (ADP-forming) | H(+) + ADP + UDP-N-acetylmuramoyl-L-alanyl-D-gamma-glutamyl-L-lysine(3-) + phosphate <-> ATP + L-lysinium(1+) + UDP-N-acetylmuramoyl-L-alanyl-D-glutamate(4-) | intracellular | 6.3.2.7 | GALLO_1770 | -
UDP-N-acetylmuramoyl-L-alanyl-D-glutamate:(L)-meso-2,6-diaminoheptanedioate gamma-ligase (ADP-forming) | H(+) + UDP-N-acetylmuramoyl-L-alanyl-D-gamma-glutamyl-meso-2,6-diaminoheptanedioate(4-) + ADP + phosphate <-> ATP + meso-2,6-diaminopimelic acid dizwitterion + UDP-N-acetylmuramoyl-L-alanyl-D-glutamate(4-) | intracellular | 6.3.2.13 | GALLO_1456 | -
UDP-N-acetylmuramoyl-L-alanine:D-glutamate ligase(ADP-forming) | H(+) + ADP + phosphate + UDP-N-acetylmuramoyl-L-alanyl-D-glutamate(4-) <-> UDP-N-acetylmuramoyl-L-alaninate(3-) + ATP + D-glutamate | intracellular | 6.3.2.9 | GALLO_0599 | -
UDP-N-acetylmuramate:L-alanine ligase (ADP-forming) | H(+) + UDP-N-acetylmuramoyl-L-alaninate(3-) + ADP + phosphate <-> ATP + L-alanine zwitterion + UDP-N-acetyl-alpha-D-muramate | intracellular | 6.3.2.8 | GALLO_1818 | -
UDP-N-acetylmuramate:NADP+ oxidoreductase | H(+) + NADH(2-) + UDP-N-acetyl-3-O-(1-carboxylatovinyl)-alpha-D-glucosamine <-> UDP-N-acetyl-alpha-D-muramate + NAD(+) | intracellular | 1.1.1.158 | GALLO_1228 | -
UDP-N-acetylmuramate:NADP+ oxidoreductase | H(+) + UDP-N-acetyl-3-O-(1-carboxylatovinyl)-alpha-D-glucosamine + NADPH <-> NADP(+) + UDP-N-acetyl-alpha-D-muramate | intracellular | 1.1.1.158 | GALLO_1228 | -
undecaprenyl-diphosphate phosphohydrolase | H2O + Undecaprenyl diphosphate <-> H(+) + ditrans,octacis-undecaprenyl phosphate + phosphate | intracellular | 3.6.1.27 | GALLO_0315 | -
UDPMurAc(oyl-L-Ala-D-gamma-Glu-L-Lys-D-Ala-D-Ala):undecaprenyl-phosphate phospho-N-acetylmuramoyl-pentapeptide-transferase | undecaprenyldiphosphonato-N-acetylmuramoyl-L-alanyl-D-gamma-glutamyl-L-lysyl-D-alanyl-D-alanine + UMP(2-) <-> UDP-N-acetyl-alpha-D-muramoyl-L-alanyl-gamma-D-glutamyl-L-lysyl-D-alanyl-D-alanine + ditrans,octacis-undecaprenyl phosphate | intracellular | 2.7.8.13 | GALLO_0412 | -
UDP-N-acetylmuramoyl-L-alanyl-gamma-D-glutamyl-meso-2,6-diaminopimeloyl-D-alanyl-D-alanine:undecaprenyl-phosphate phospho-N-acetylmuramoyl-pentapeptide-transferase | UDP-N-acetylmuramoyl-L-alanyl-D-glutamyl-6-carboxy-L-lysyl-D-alanyl-D-alanine + ditrans,octacis-undecaprenyl phosphate <-> N-acetylmuramoyl-L-alanyl-D-glutamyl-meso-2,6-diaminopimelyl-D-alanyl-D-alanine-diphosphoundecaprenol + UMP(2-) | intracellular | 2.7.8.13 | GALLO_0412 | -
UDP-N-acetyl-D-glucosamine:undecaprenyl-diphospho-N-acetylmuramoyl-L-alanyl-gamma-D-glutamyl-meso-2,6-diaminopimeloyl-D-alanyl-D-alanine 4-beta-N-acetylglucosaminlytransferase | H(+) + N-acetylmuramoyl-L-alanyl-D-glutamyl-meso-2,6-diaminopimelyl-D-alanyl-D-alanine-diphosphoundecaprenyl-N-acetylglucosamine + UDP <-> N-acetylmuramoyl-L-alanyl-D-glutamyl-meso-2,6-diaminopimelyl-D-alanyl-D-alanine-diphosphoundecaprenol + UDP-N-acetyl-alpha-D-glucosamine(2-) | intracellular | 2.4.1.227 | GALLO_0600 | -
Phosphoenolpyruvate:UDP-N-acetyl-D-glucosamine 1-carboxyvinyl-transferase | UDP-N-acetyl-alpha-D-glucosamine(2-) + phosphoenolpyruvate <-> UDP-N-acetyl-3-O-(1-carboxylatovinyl)-alpha-D-glucosamine + phosphate | intracellular | 2.5.1.7 | GALLO_0772 or GALLO_0796 | -
UDP-N-acetyl-D-glucosamine:N-acetyl-alpha-D-muramyl(oyl-L-Ala-gamma-D-Glu-L-Lys-D-Ala-D-Ala)-diphosphoundecaprenol 4-beta-N-acetylglucosaminlytransferase | H(+) + undecaprenyldiphosphonato-N-acetyl-(N-acetylglucosaminyl)muramoyl-L-alanyl-gamma-D-glutamyl-L-lysyl-D-alanyl-D-alanine + UDP <-> undecaprenyldiphosphonato-N-acetylmuramoyl-L-alanyl-D-gamma-glutamyl-L-lysyl-D-alanyl-D-alanine + UDP-N-acetyl-alpha-D-glucosamine(2-) | intracellular | 2.4.1.227 | GALLO_0600 | -
L-alanyl-tRNA:undecaprenyl-diphospho-N-acetylmuramoyl-(N-acetylglucosamine)-L-alanyl-gamma-D-glutamyl-L-lysyl-(L-alanyl)-D-alanyl-D-alanine alanyltransferase | Undecaprenyl-diphospho-N-acetylmuramoyl-(N-acetylglucosamine)-L-alanyl-gamma-D-glutamyl-L-lysyl-(L-alanyl-L-alanyl)-D-alanyl-D-alanine + tRNA(Ala) <-> Undecaprenyl-diphospho-N-acetylmuramoyl-(N-acetylglucosamine)-L-alanyl-gamma-D-glutamyl-L-lysyl-(L-alanyl)-D-alanyl-D-alanine + Ala-tRNA(Ala) | intracellular | 2.3.2.- | GALLO_1509 or GALLO_1729 | -
L-alanyl-tRNA:undecaprenyl-diphospho-N-acetylmuramoyl-(N-acetylglucosamine)-L-alanyl-gamma-D-glutamyl-L-lysyl-D-alanyl-D-alanine N6-alanyltransferase | undecaprenyldiphosphonato-N-acetyl-(N-acetylglucosaminyl)muramoyl-L-alanyl-gamma-D-glutamyl-L-lysyl-D-alanyl-D-alanine + Ala-tRNA(Ala) <-> Undecaprenyl-diphospho-N-acetylmuramoyl-(N-acetylglucosamine)-L-alanyl-gamma-D-glutamyl-L-lysyl-(L-alanyl)-D-alanyl-D-alanine + tRNA(Ala) | intracellular | 2.3.2.10 | GALLO_1508 | -

Subsystem: Peptidoglycan biosynthesis